One subsystem of filtered-Reactions.tbl (DriesClose/Validation-PaRMMoSaHN), a genome-scale metabolic model of an organism or community that the file does not name: 7 reactions and 4 genes.

1. Acetate:CoA ligase (AMP-forming), EC 6.2.1.1
   ATP + CoA + Acetate => PPi + H+ + AMP + Acetyl-CoA  (cytosol)

2. ATP:acetate phosphotransferase, EC 2.7.2.1
   ATP + Acetate <=> ADP + Acetylphosphate  (cytosol)
   Genes: EABAIN_11190 or EABAIN_11195

3. ATP:acetate adenylyltransferase, EC 6.2.1.1
   ATP + Acetate => PPi + Acetyl adenylate  (cytosol)

4. acetyl adenylate:CoA acetyltransferase, EC 6.2.1.1
   CoA + Acetyl adenylate => H+ + AMP + Acetyl-CoA  (cytosol)

5. Formate:tetrahydrofolate ligase (ADP-forming), EC 6.3.4.3
   ATP + Formate + Tetrahydrofolate => Phosphate + ADP + 10-Formyltetrahydrofolate  (cytosol)
   Genes: EABAIN_05345

6. 5,10-Methenyltetrahydrofolate 5-hydrolase(decyclizing), EC 3.5.4.9
   H2O + 5-10-Methenyltetrahydrofolate <=> H+ + 10-Formyltetrahydrofolate  (cytosol)
   Genes: EABAIN_04590

7. 5,10-methylenetetrahydrofolate:NADP+ oxidoreductase, EC 1.5.1.5
   NADP + 5-10-Methylenetetrahydrofolate <=> NADPH + 5-10-Methenyltetrahydrofolate  (cytosol)
   Genes: EABAIN_04590

Subsystem: reductive glycine pathway of autotrophic CO2 fixation